AGORA2 Enterococcus faecium VAN 335: genome-scale metabolic model of Enterococcus faecium VAN 335 (version 2.01)
AGORA2 reconstructs the metabolism of human-associated microbes: drafts from KBase/ModelSEED refined with the DEMETER pipeline (Heinken et al. 2023, PMID 36658342).

The model has 1087 reactions, 958 metabolites and 788 genes. Metabolites by compartment: cytosol 806, extracellular space 152.

Subsystems (reactions, genes):
- Exchange/demand reaction: 165, 114
- Transport, extracellular: 158, 207
- Glycerophospholipid metabolism: 112, 21
- Fatty acid synthesis: 101, 6
- Nucleotide interconversion: 60, 32
- Cell wall biosynthesis: 57, 27
- Glycolysis/gluconeogenesis: 29, 43
- Pentose phosphate pathway: 24, 23
- Pyrimidine synthesis: 22, 16
- Ubiquinone and other terpenoid-quinone biosynthesis: 19, 2
- Pyruvate metabolism: 18, 19
- Peptide metabolism: 18, 3
- Arginine and proline metabolism: 13, 16
- Methionine and cysteine metabolism: 12, 20
- Terpenoid backbone biosynthesis: 12, 4
- Fructose and mannose metabolism: 12, 17
- Pentose and glucuronate interconversions: 11, 13
- Aminosugar metabolism: 11, 11
- Purine synthesis: 11, 12
- Phenylalanine metabolism: 11, 14
- Folate metabolism: 11, 12
- Galactose metabolism: 10, 10
- NAD metabolism: 10, 8
- CoA synthesis: 9, 10
- Starch and sucrose metabolism: 9, 12
- Purine catabolism: 8, 7
- Glycine, serine, alanine, and threonine metabolism: 8, 8
- Lysine metabolism: 7, 6
- Vitamin B12 metabolism: 7, 1
- Valine, leucine, and isoleucine metabolism: 7, 4
- Plant polysaccharide degradation: 7, 5
- Pyrimidine catabolism: 7, 6
- Citric acid cycle: 7, 6
- Tyrosine metabolism: 6, 9
- Alanine and aspartate metabolism: 6, 8
- Reactions with no subsystem: 6, 6
- Glutamate metabolism: 5, 5
- Squalene and cholesterol synthesis: 5, 5
- Thiamine metabolism: 5, 6
- Propanoate metabolism: 4, 4
- Nucleotide salvage pathway: 4, 4
- Glutathione metabolism: 4, 5
- Drug metabolism: 4, 2
- Cholesterol metabolism: 4, 4
- Vitamin B6 metabolism: 4, 5
- Vitamin B2 metabolism: 4, 7
- Bile acid metabolism: 4, 3
- Glyoxylate and dicarboxylate metabolism: 3, 2
- Inositol phosphate metabolism: 3, 1
- ROS detoxification: 3, 3
- Benzoate degradation: 2, 2
- Butanoate metabolism: 2, 1
- Fatty acid oxidation: 2, 4
- Nucleotide sugar metabolism: 2, 2
- Urea cycle: 2, 1
- Lipopolysaccharide biosynthesis: 2, 2
- Others: 2, 5
- Methane metabolism: 1, 1
- Phosphonate and phosphinate metabolism: 1, 1
- Ascorbate and aldarate metabolism: 1, 1
- Biotin metabolism: 1, 3
- Heme synthesis: 1, 1
- Heparan sulfate degradation: 1, 2
- tRNA Charging: 1, 1
- Miscellaneous: 1, 0
- Histidine metabolism: 1, 1
- Selenoamino acid metabolism: 1, 1
- Biosynthesis of siderophore group nonribosomal peptides: 1, 2
- Aminophosphonate metabolism: 1, 2
- Oxidative phosphorylation: 1, 1
- Lipoate metabolism: 1, 1
- Sulfur metabolism: 1, 2
- Unassigned: 1, 3